AGORA2 Escherichia coli p0305293 8: Alanine and aspartate metabolism
Organism: Escherichia coli p0305293 8
10 reactions and 13 genes.

1. Alanine Racemase (ALAR), EC 5.1.1.1
   L-alanine ⇌ D-alanine  (cytosol)
   Genes: 1116096.3.1683.peg or 1116096.3.4796.peg

2. D-alanine--D-alanine ligase (EC 6.3.2.4) (ALAALA)
   2 D-alanine + ATP → ADP + D-Alanyl-D-alanine + H+ + phosphate  (cytosol)

3. D-Amino acid dehydrogenase (DAAD), EC 1.4.99.1
   D-alanine + FAD + H2O → FADH2 + Ammonium + Pyruvate  (cytosol)
   Genes: ECP03052938_RS08485

4. Argininosuccinate Lyase (ARGSL), EC 4.3.2.1
   N(omega)-(L-Arginino)succinate ⇌ L-arginine + Fumarate  (cytosol)
   Genes: 1116096.3.1643_25.peg or 1116096.3.4701_26.peg

5. Argininosuccinate Synthase (ARGSS), EC 6.3.4.5
   L-aspartate + ATP + L-citrulline → AMP + N(omega)-(L-Arginino)succinate + H+ + Diphosphate  (cytosol)
   Genes: 1116096.3.3920_23.peg

6. Asparagine Synthase (Glutamine-Hydrolysing) (ASNS1), EC 6.3.5.4
   L-aspartate + ATP + L-glutamine + H2O → AMP + L-asparagine + L-glutamate + H+ + Diphosphate  (cytosol)
   Genes: 1116096.3.1078_11.peg

7. L-Asparagine Amidohydrolase / Cyanoamino Acid Metabolism / Nitrogen Metabolism Ec:3.5.1.1 Ec:3.5.1.38 (r0127)
   L-asparagine + H2O → L-aspartate + Ammonium  (cytosol)
   Genes: 1116096.3.2330_16.peg or 1116096.3.3622_15.peg

8. asparagine synthetase (ASNS2), EC 6.3.1.1
   L-aspartate + ATP + Ammonium → AMP + L-asparagine + H+ + Diphosphate  (cytosol)
   Genes: 1116096.3.4479.peg

9. L-aspartase (ASPT), EC 4.3.1.1
   L-aspartate → Fumarate + Ammonium  (cytosol)
   Genes: ECP03052938_RS24605

10. Aspartate Transaminase (ASPTA), EC 2.6.1.1
   2-Oxoglutarate + L-aspartate ⇌ L-glutamate + Oxaloacetate  (cytosol)
   Genes: 1116096.3.1383.peg or 1116096.3.4971.peg